One subsystem of allOutput (diCenzo-GC/S_meliloti_pSymA_swapping), a genome-scale metabolic model of an organism or community that the file does not name: 6 reactions and 11 genes.
The model file names no subsystems; reactions are grouped by the subsystem or pathway that their identifiers have in BiGG, VMH, KEGG or MetaCyc, so a group may be only a fragment of its pathway.

1. 5-Oxoproline amidohydrolase (ATP-hydrolysing), EC 3.5.2.9
   2 H2O + ATP + 5-Oxoproline → H+ + Phosphate + ADP + L-Glutamate  (cytosol)
   Genes: Annotated_BL225C.CDS.13350

2. glutathione hydralase (periplasmic), EC 2.3.2.2, 3.4.19.13
   GSH + H2O ⇌ L-Glutamate + Cys-Gly  (cytosol)
   Genes: Annotated_BL225C.CDS.13445

3. L-Glutamate:L-cysteine gamma-ligase (ADP-forming), EC 6.3.2.2
   ATP + L-Glutamate + L-Cysteine → H+ + Phosphate + ADP + gamma-Glutamylcysteine  (cytosol)
   Genes: Annotated_BL225C.CDS.7528

4. gamma-L-Glutamyl-L-cysteine:glycine ligase (ADP-forming), EC 6.3.2.3
   ATP + Glycine + gamma-Glutamylcysteine → GSH + H+ + Phosphate + ADP  (cytosol)
   Genes: Annotated_BL225C.CDS.10579

5. glutathione:NADP+ oxidoreductase, EC 1.6.4.2, 1.8.1.7
   NADP + 2 GSH ⇌ NADPH + Oxidized glutathione + H+  (cytosol)
   Genes: Annotated_BL225C.CDS.8739

6. membrane alanyl aminopeptidase, EC 3.4.11.1, 3.4.11.2, 3.4.11.23
   H2O + Cys-Gly ⇌ L-Cysteine + Glycine  (cytosol)
   Genes: Annotated_BL225C.CDS.10393 or Annotated_BL225C.CDS.11821 or Annotated_BL225C.CDS.7789 or (Annotated_BL225C.CDS.12275 or Annotated_BL225C.CDS.8614) or Annotated_BL225C.CDS.7920

Subsystem: Glutathione metabolism